One subsystem of SRR9274875.asm1 (Gibbons-Lab/2021_microbiome_course_data), a genome-scale metabolic model of an organism or community that the file does not name: 3 reactions and 4 genes.
The model file names no subsystems; reactions are grouped by the subsystem or pathway that their identifiers have in BiGG, VMH, KEGG or MetaCyc, so a group may be only a fragment of its pathway.

1. 1,3-propanediol dehydrogenase, EC 1.1.1.202
   3-Hydroxypropanal + H+ + Nicotinamide adenine dinucleotide - reduced ⇌ 1,3-Propanediol + Nicotinamide adenine dinucleotide  (cytosol)
   Genes: k141_51_137

2. Fumarate reductase / succinate dehydrogenase (irreversible) (periplasmic, membrane potential dissipating)
   2 H+ [periplasm] + Menaquinone 8 [cytosol] + Succinate [cytosol] → Fumarate [cytosol] + 2 H+ [cytosol] + Menaquinol 8 [cytosol]
   Genes: k141_42_38 and k141_42_39

3. Pyruvate,phosphate dikinase., EC 2.7.9.1
   ATP + Phosphate + Pyruvate → AMP + H+ + Phosphoenolpyruvate + Diphosphate  (cytosol)
   Genes: k141_33_16

Genes: k141_51_137, k141_42_38, k141_42_39, k141_33_16

Subsystem: Central Metabolism